Pathway: Microbial metabolism in diverse environments - Komagataeibacter medellinensis (part 1 of 2)
KEGG pathway gxy01120
Organism: Komagataeibacter medellinensis (Prokaryotes > Bacteria > Alphaproteobacteria > Komagataeibacter)
Derived from the reference map by orthology, which does not show that the pathway is active here.
Class: Pathway map

## Pentose phosphate pathway (Pentose phosphate cycle) (module M00004, complete in this genome)
(1) beta-D-Glucose 6-phosphate <=> D-Glucono-1,5-lactone 6-phosphate. beta-D-Glucose 6-phosphate + NADP+ <=> D-Glucono-1,5-lactone 6-phosphate + NADPH + H+ (R02736, EC 1.1.1.363, 1.1.1.49). Catalysed by glucose-6-phosphate 1-dehydrogenase: GLX_08120, GLX_19760, GLX_20730. Alternatively: beta-D-Glucose 6-phosphate + NAD+ <=> D-Glucono-1,5-lactone 6-phosphate + NADH + H+ (R10907, EC 1.1.1.363). Catalysed by glucose-6-phosphate 1-dehydrogenase: GLX_08120, GLX_19760, GLX_20730.
(2) D-Glucono-1,5-lactone 6-phosphate <=> 6-Phospho-D-gluconate. D-Glucono-1,5-lactone 6-phosphate + H2O <=> 6-Phospho-D-gluconate (R02035, EC 3.1.1.31). Catalysed by 6-phosphogluconolactonase: GLX_20760; 6-phosphogluconolactonase: GLX_05720.
(3) 6-Phospho-D-gluconate <=> D-Ribulose 5-phosphate. 6-Phospho-D-gluconate + NADP+ <=> D-Ribulose 5-phosphate + CO2 + NADPH + H+ (R01528, EC 1.1.1.44). Catalysed by 6-phosphogluconate dehydrogenase: GLX_20720. Alternatively: 6-Phospho-D-gluconate + NAD+ <=> D-Ribulose 5-phosphate + CO2 + NADH + H+ (R10221, EC 1.1.1.343). Catalysed by 6-phosphogluconate dehydrogenase: GLX_20720.
(4) D-Ribulose 5-phosphate <=> D-Xylulose 5-phosphate (R01529, EC 5.1.3.1). Catalysed by ribulose-phosphate 3-epimerase: GLX_23930.
(5) From the product of step 3: D-Ribulose 5-phosphate <=> D-Ribose 5-phosphate. D-Ribose 5-phosphate <=> D-Ribulose 5-phosphate (R01056, EC 5.3.1.6). Catalysed by ribose 5-phosphate isomerase A: GLX_20770.
(6) D-Ribose 5-phosphate + D-Xylulose 5-phosphate <=> Sedoheptulose 7-phosphate + D-Glyceraldehyde 3-phosphate. Sedoheptulose 7-phosphate + D-Glyceraldehyde 3-phosphate <=> D-Ribose 5-phosphate + D-Xylulose 5-phosphate (R01641, EC 2.2.1.1). Catalysed by transketolase: GLX_20700, GLX_24650.
(7) Sedoheptulose 7-phosphate + D-Glyceraldehyde 3-phosphate <=> D-Erythrose 4-phosphate + D-Fructose 6-phosphate (R08575, EC 2.2.1.2). Catalysed by transaldolase / glucose-6-phosphate isomerase: GLX_20710.
(8) D-Erythrose 4-phosphate + D-Xylulose 5-phosphate <=> D-Fructose 6-phosphate + D-Glyceraldehyde 3-phosphate. D-Fructose 6-phosphate + D-Glyceraldehyde 3-phosphate <=> D-Erythrose 4-phosphate + D-Xylulose 5-phosphate (R01067, EC 2.2.1.1). Catalysed by transketolase: GLX_20700, GLX_24650.
(9) D-Fructose 6-phosphate <=> alpha-D-Glucose 6-phosphate. alpha-D-Glucose 6-phosphate <=> D-Fructose 6-phosphate (R13199, EC 5.3.1.9). Catalysed by transaldolase / glucose-6-phosphate isomerase: GLX_20710.
(10) alpha-D-Glucose 6-phosphate <=> beta-D-Glucose 6-phosphate (R02739, EC 5.3.1.9). Catalysed by transaldolase / glucose-6-phosphate isomerase: GLX_20710.

## Entner-Doudoroff pathway, glucose-6P => glyceraldehyde-3P + pyruvate (module M00008, complete in this genome)
(1) beta-D-Glucose 6-phosphate <=> D-Glucono-1,5-lactone 6-phosphate. Reaction R02736 (GLX_08120, GLX_19760, GLX_20730), as in step 1 of module M00004.
(2) D-Glucono-1,5-lactone 6-phosphate <=> 6-Phospho-D-gluconate. Reaction R02035 (GLX_20760, GLX_05720), as in step 2 of module M00004.
(3) 6-Phospho-D-gluconate <=> 2-Dehydro-3-deoxy-6-phospho-D-gluconate. 6-Phospho-D-gluconate <=> 2-Dehydro-3-deoxy-6-phospho-D-gluconate + H2O (R02036, EC 4.2.1.12). Catalysed by phosphogluconate dehydratase: GLX_24410.
(4) 2-Dehydro-3-deoxy-6-phospho-D-gluconate <=> D-Glyceraldehyde 3-phosphate + Pyruvate (R05605, EC 4.1.2.14). Catalysed by 2-dehydro-3-deoxyphosphogluconate aldolase / (4S)-4-hydroxy-2-oxoglutarate aldolase: GLX_24400.

## Reductive pentose phosphate cycle (Calvin cycle) (module M00165, partly present)
(1) CO2 + D-Ribulose 1,5-bisphosphate <=> 3-Phospho-D-glycerate. Reaction R00024. No gene is listed for this step.
(2) 3-Phospho-D-glycerate <=> 3-Phospho-D-glyceroyl phosphate. ATP + 3-Phospho-D-glycerate <=> ADP + 3-Phospho-D-glyceroyl phosphate (R01512, EC 2.7.2.3). Catalysed by phosphoglycerate kinase: GLX_24630.
(3) 3-Phospho-D-glyceroyl phosphate <=> D-Glyceraldehyde 3-phosphate. D-Glyceraldehyde 3-phosphate + Orthophosphate + NAD+ <=> 3-Phospho-D-glyceroyl phosphate + NADH + H+ (R01061, EC 1.2.1.12). Catalysed by glyceraldehyde 3-phosphate dehydrogenase (phosphorylating): GLX_24640.
(4) D-Glyceraldehyde 3-phosphate <=> Glycerone phosphate (R01015, EC 5.3.1.1). Catalysed by triosephosphate isomerase (TIM): GLX_07630.
(5) D-Glyceraldehyde 3-phosphate + Glycerone phosphate <=> D-Fructose 1,6-bisphosphate. D-Fructose 1,6-bisphosphate <=> Glycerone phosphate + D-Glyceraldehyde 3-phosphate (R01068, EC 4.1.2.13). Catalysed by fructose-bisphosphate aldolase, class I: GLX_02230; fructose-bisphosphate aldolase, class II: GLX_02880.
(6) D-Fructose 1,6-bisphosphate <=> D-Fructose 6-phosphate. D-Fructose 1,6-bisphosphate + H2O <=> D-Fructose 6-phosphate + Orthophosphate (R00762, EC 3.1.3.11). Catalysed by fructose-1,6-bisphosphatase II / sedoheptulose-1,7-bisphosphatase: GLX_02870.
(7) D-Fructose 6-phosphate + D-Glyceraldehyde 3-phosphate <=> D-Erythrose 4-phosphate + D-Xylulose 5-phosphate. Reaction R01067 (GLX_20700, GLX_24650), as in step 8 of module M00004.
(8) D-Erythrose 4-phosphate + Glycerone phosphate <=> Sedoheptulose 1,7-bisphosphate. Sedoheptulose 1,7-bisphosphate <=> Glycerone phosphate + D-Erythrose 4-phosphate (R01829, EC 4.1.2.13). Catalysed by fructose-bisphosphate aldolase, class I: GLX_02230; fructose-bisphosphate aldolase, class II: GLX_02880.
(9) From the product of step 7: D-Erythrose 4-phosphate + D-Fructose 6-phosphate <=> Sedoheptulose 7-phosphate + D-Glyceraldehyde 3-phosphate. Reaction R08575 (GLX_20710), as in step 7 of module M00004.
(10) From the product of step 8: Sedoheptulose 1,7-bisphosphate <=> Sedoheptulose 7-phosphate. Sedoheptulose 1,7-bisphosphate + H2O <=> Sedoheptulose 7-phosphate + Orthophosphate (R01845, EC 3.1.3.11, 3.1.3.37). Catalysed by fructose-1,6-bisphosphatase II / sedoheptulose-1,7-bisphosphatase: GLX_02870.
(11) Sedoheptulose 7-phosphate + D-Glyceraldehyde 3-phosphate <=> D-Ribose 5-phosphate + D-Xylulose 5-phosphate. Reaction R01641 (GLX_20700, GLX_24650), as in step 6 of module M00004.
(12) D-Ribose 5-phosphate <=> D-Ribulose 5-phosphate. Reaction R01056 (GLX_20770), as in step 5 of module M00004.
(13) From the product of step 11: D-Xylulose 5-phosphate <=> D-Ribulose 5-phosphate. Reaction R01529 (GLX_23930), as in step 4 of module M00004.
(14) D-Ribulose 5-phosphate <=> D-Ribulose 1,5-bisphosphate. Reaction R01523. No gene is listed for this step.

## Reductive citrate cycle (Arnon-Buchanan cycle) (module M00173, partly present)
(1) Acetyl-CoA <=> Pyruvate. Reaction R01196 or R10866. No gene is listed for this step.
(2) Pyruvate <=> Phosphoenolpyruvate. ATP + Pyruvate + Orthophosphate <=> AMP + Phosphoenolpyruvate + Diphosphate (R00206, EC 2.7.9.1). Catalysed by pyruvate, orthophosphate dikinase: GLX_11500.
(3) Phosphoenolpyruvate <=> Oxaloacetate. Orthophosphate + Oxaloacetate <=> H2O + Phosphoenolpyruvate + CO2 (R00345, EC 4.1.1.31). Catalysed by phosphoenolpyruvate carboxylase: GLX_08960.
(4) Oxaloacetate <=> (S)-Malate. Reaction R00342. No gene is listed for this step.
(5) (S)-Malate <=> Fumarate. (S)-Malate <=> Fumarate + H2O (R01082, EC 4.2.1.2). Catalysed by fumarate hydratase, class I: GLX_20450; fumarate hydratase, class II: GLX_16350.
(6) Fumarate <=> Succinate. Quinone + Succinate <=> Hydroquinone + Fumarate (R02164, EC 1.3.5.1). Catalysed by succinate dehydrogenase flavoprotein subunit: GLX_19720; succinate dehydrogenase iron-sulfur subunit: GLX_19710; succinate dehydrogenase cytochrome b subunit: GLX_19740; succinate dehydrogenase membrane anchor subunit: GLX_19730.
(7) Succinate <=> Succinyl-CoA. ATP + Succinate + CoA <=> ADP + Orthophosphate + Succinyl-CoA (R00405, EC 6.2.1.5). Catalysed by succinyl-CoA synthetase alpha subunit: GLX_00320; succinyl-CoA synthetase beta subunit: GLX_00330.
(8) Succinyl-CoA <=> 2-Oxoglutarate. Reaction R01197. No gene is listed for this step.
(9) 2-Oxoglutarate <=> Isocitrate. Isocitrate + NADP+ <=> 2-Oxoglutarate + CO2 + NADPH + H+ (R00267, EC 1.1.1.42). Catalysed by isocitrate dehydrogenase: GLX_15100.
(10) Isocitrate <=> cis-Aconitate. Isocitrate <=> cis-Aconitate + H2O (R01900, EC 4.2.1.3). Catalysed by aconitate hydratase A / 2-methylisocitrate dehydratase: GLX_19340.
(11) cis-Aconitate <=> Citrate. Citrate <=> cis-Aconitate + H2O (R01325, EC 4.2.1.3). Catalysed by aconitate hydratase A / 2-methylisocitrate dehydratase: GLX_19340.
(12) Citrate <=> (3S)-Citryl-CoA. Reaction R01322. No gene is listed for this step.
(13) (3S)-Citryl-CoA <=> Oxaloacetate + Acetyl-CoA. Reaction R00354. No gene is listed for this step.

## Assimilatory sulfate reduction, sulfate => H2S (module M00176, partly present)
(1) Sulfate <=> Adenylyl sulfate. ATP + Sulfate <=> Diphosphate + Adenylyl sulfate (R00529, EC 2.7.7.4). Catalysed by bifunctional enzyme CysN/CysC: GLX_06220; sulfate adenylyltransferase subunit 2: GLX_06210.
(2) Adenylyl sulfate <=> 3'-Phosphoadenylyl sulfate. ATP + Adenylyl sulfate <=> ADP + 3'-Phosphoadenylyl sulfate (R00509, EC 2.7.1.25). Catalysed by bifunctional enzyme CysN/CysC: GLX_06220.
(3) 3'-Phosphoadenylyl sulfate <=> Sulfite. Thioredoxin + 3'-Phosphoadenylyl sulfate <=> Thioredoxin disulfide + Sulfite + Adenosine 3',5'-bisphosphate (R02021, EC 1.8.4.8). Catalysed by phosphoadenosine phosphosulfate reductase: GLX_06200.
(4) Sulfite <=> Hydrogen sulfide. Hydrogen sulfide + 3 NADP+ + 3 H2O <=> Sulfite + 3 NADPH + 3 H+ (R00858, EC 1.8.1.2). Catalysed by sulfite reductase (NADPH) hemoprotein beta-component: GLX_06240.

## Further reactions
* Acetyl-CoA <=> Malonyl-CoA. ATP + Acetyl-CoA + HCO3- <=> ADP + Orthophosphate + Malonyl-CoA (R00742, EC 6.4.1.2). Catalysed by acetyl-CoA carboxylase, biotin carboxylase subunit: GLX_19250; acetyl-CoA carboxylase carboxyl transferase subunit alpha: GLX_25560; acetyl-CoA carboxylase carboxyl transferase subunit beta: GLX_18340; acetyl-CoA carboxylase biotin carboxyl carrier protein: GLX_19260.
* Propenoyl-CoA <=> Propanoyl-CoA. Propanoyl-CoA + NADP+ <=> Propenoyl-CoA + NADPH + H+ (R00919, EC 1.3.1.-). Catalysed by acrylyl-CoA reductase (NADPH): GLX_20050.
* (R)-3-Hydroxybutanoyl-CoA <=> Crotonoyl-CoA. (R)-3-Hydroxybutanoyl-CoA <=> Crotonoyl-CoA + H2O (R03027, EC 4.2.1.55). Catalysed by 3-hydroxybutyryl-CoA dehydratase: paaN (GLX_23040).
* Oxaloacetate + Acetyl-CoA <=> Citrate. Citrate + CoA <=> Acetyl-CoA + H2O + Oxaloacetate (R00351, EC 2.3.3.1). Catalysed by citrate synthase: GLX_06840.
* Isocitrate <=> Oxalosuccinate. Isocitrate + NADP+ <=> Oxalosuccinate + NADPH + H+ (R01899, EC 1.1.1.42). Catalysed by isocitrate dehydrogenase: GLX_15100.
* Oxalosuccinate <=> 2-Oxoglutarate. Oxalosuccinate <=> 2-Oxoglutarate + CO2 (R00268, EC 1.1.1.42). Catalysed by isocitrate dehydrogenase: GLX_15100.
* 2-Oxoglutarate <=> L-Glutamate. L-Glutamate + NADP+ + H2O <=> 2-Oxoglutarate + Ammonia + NADPH + H+ (R00248, EC 1.4.1.13). Catalysed by glutamate synthase (NADPH) large chain: GLX_26120; glutamate synthase (NADPH) small chain: GLX_26110.
* 5-Oxopentanoate <=> Glutarate. 5-Oxopentanoate + NAD+ + H2O <=> Glutarate + NADH + H+ (R02401, EC 1.2.1.20). Catalysed by succinate-semialdehyde dehydrogenase / glutarate-semialdehyde dehydrogenase: GLX_01630, GLX_02710, GLX_07850, GLX_11540, GLX_16210.
* D-Lysine <=> 6-Amino-2-oxohexanoate (R13034). Catalysed by D-lysine oxidase: GLX_01030.
* Glycine <=> L-Serine. 5,10-Methylenetetrahydrofolate + Glycine + H2O <=> Tetrahydrofolate + L-Serine (R00945, EC 2.1.2.1). Catalysed by glycine hydroxymethyltransferase: GLX_06070.
* Hydroxypyruvate <=> D-Glycerate. D-Glycerate + NAD+ <=> Hydroxypyruvate + NADH + H+ (R01388, EC 1.1.1.81). Catalysed by glyoxylate/hydroxypyruvate reductase: GLX_14540.
* D-Glycerate <=> 2-Phospho-D-glycerate. D-Glycerate + ATP <=> 2-Phospho-D-glycerate + ADP (R08572, EC 2.7.1.165). Catalysed by glycerate 2-kinase: GLX_24720.
* 2-Phospho-D-glycerate <=> Phosphoenolpyruvate. 2-Phospho-D-glycerate <=> Phosphoenolpyruvate + H2O (R00658, EC 4.2.1.11). Catalysed by enolase 1/2/3: GLX_05920.
* Phenylacetic acid <=> Phenylacetyl-CoA. ATP + Phenylacetic acid + CoA <=> AMP + Diphosphate + Phenylacetyl-CoA (R02539, EC 6.2.1.30). Catalysed by phenylacetate-CoA ligase: paaF (GLX_22980).
* Phenylacetyl-CoA <=> 2-(1,2-Epoxy-1,2-dihydrophenyl)acetyl-CoA. Phenylacetyl-CoA + Oxygen + NADPH + H+ <=> 2-(1,2-Epoxy-1,2-dihydrophenyl)acetyl-CoA + H2O + NADP+ (R09838, EC 1.14.13.149). Catalysed by ring-1,2-phenylacetyl-CoA epoxidase subunit PaaA: paaA (GLX_22990); ring-1,2-phenylacetyl-CoA epoxidase subunit PaaB: paaB (GLX_23000); ring-1,2-phenylacetyl-CoA epoxidase subunit PaaC: paaI (GLX_23010); ring-1,2-phenylacetyl-CoA epoxidase subunit PaaD: paaJ (GLX_23020); ring-1,2-phenylacetyl-CoA epoxidase subunit PaaE: paaE (GLX_23030).
* 2-(1,2-Epoxy-1,2-dihydrophenyl)acetyl-CoA <=> 2-Oxepin-2(3H)-ylideneacetyl-CoA (R09837, EC 5.3.3.18). Catalysed by 2-(1,2-epoxy-1,2-dihydrophenyl)acetyl-CoA isomerase: paaG (GLX_22970).
* 3-Oxo-5,6-dehydrosuberyl-CoA <=> 5-Carboxy-2-pentenoyl-CoA. 3-Oxo-5,6-dehydrosuberyl-CoA + CoA <=> 5-Carboxy-2-pentenoyl-CoA + Acetyl-CoA (R09839, EC 2.3.1.223). Catalysed by 2-(1,2-epoxy-1,2-dihydrophenyl)acetyl-CoA isomerase: paaG.
* Acetate <=> Acetyl phosphate. ATP + Acetate <=> ADP + Acetyl phosphate (R00315, EC 2.7.2.1). Catalysed by acetate kinase: GLX_17320.
* Acetate <=> Acetyl-CoA. ATP + Acetate + CoA <=> AMP + Diphosphate + Acetyl-CoA (R00235, EC 6.2.1.1). Catalysed by acetyl-CoA synthetase: GLX_01120.
* 10-Formyltetrahydrofolate <=> 5,10-Methenyltetrahydrofolate. 5,10-Methenyltetrahydrofolate + H2O <=> 10-Formyltetrahydrofolate + H+ (R01655, EC 3.5.4.9). Catalysed by methylenetetrahydrofolate dehydrogenase (NADP+) / methenyltetrahydrofolate cyclohydrolase: GLX_19030.
* 5,10-Methenyltetrahydrofolate <=> 5,10-Methylenetetrahydrofolate. 5,10-Methylenetetrahydrofolate + NADP+ <=> 5,10-Methenyltetrahydrofolate + NADPH (R01220, EC 1.5.1.5). Catalysed by methylenetetrahydrofolate dehydrogenase (NADP+) / methenyltetrahydrofolate cyclohydrolase: GLX_19030.
* 5,10-Methylenetetrahydrofolate <=> 5-Methyltetrahydrofolate. 5-Methyltetrahydrofolate + NAD+ <=> 5,10-Methylenetetrahydrofolate + NADH + H+ (R07168, EC 1.5.1.54). Catalysed by methylenetetrahydrofolate reductase (NADH): GLX_05160.
* L-Aspartate <=> 4-Phospho-L-aspartate. ATP + L-Aspartate <=> ADP + 4-Phospho-L-aspartate (R00480, EC 2.7.2.4). Catalysed by aspartate kinase: GLX_05740.
* 4-Phospho-L-aspartate <=> L-Aspartate 4-semialdehyde. L-Aspartate 4-semialdehyde + Orthophosphate + NADP+ <=> 4-Phospho-L-aspartate + NADPH + H+ (R02291, EC 1.2.1.11). Catalysed by aspartate-semialdehyde dehydrogenase: GLX_19750.
* (Z)-But-2-ene-1,2,3-tricarboxylate <=> (2S,3R)-3-Hydroxybutane-1,2,3-tricarboxylate. (2S,3R)-3-Hydroxybutane-1,2,3-tricarboxylate <=> (Z)-But-2-ene-1,2,3-tricarboxylate + H2O (R04425, EC 4.2.1.99). Catalysed by aconitate hydratase A / 2-methylisocitrate dehydratase: GLX_19340.
* (S)-Malate <=> Oxaloacetate. (S)-Malate + Quinone <=> Oxaloacetate + Hydroquinone (R00361, EC 1.1.5.4). Catalysed by malate dehydrogenase (quinone): GLX_25680.
* Acetaldehyde <=> Acetate. Acetaldehyde + NAD+ + H2O <=> Acetate + NADH + H+ (R00710, EC 1.2.1.3). Catalysed by aldehyde dehydrogenase (NAD+): GLX_00700.
* Acetaldehyde <=> Acetate. Acetaldehyde + NADP+ + H2O <=> Acetate + NADPH + H+ (R00711, EC 1.2.1.-). Catalysed by aldehyde dehydrogenase: GLX_11750.
* Glycolaldehyde <=> Glycolate. Glycolaldehyde + NAD+ + H2O <=> Glycolate + NADH + H+ (R01333, EC 1.2.1.21). Catalysed by lactaldehyde dehydrogenase / glycolaldehyde dehydrogenase: GLX_24740.
* Glycolate <=> Glyoxylate. Glycolate + NADP+ <=> Glyoxylate + NADPH + H+ (R00465, EC 1.1.1.79). Catalysed by glyoxylate/hydroxypyruvate reductase: GLX_14540.
* Succinate <=> Succinyl-CoA. Succinyl-CoA + Acetate <=> Acetyl-CoA + Succinate (R10343, EC 2.8.3.18). Catalysed by succinyl-CoA:acetate CoA-transferase: GLX_06800.
* Pyruvate <=> Phosphoenolpyruvate. ATP + Pyruvate <=> ADP + Phosphoenolpyruvate (R00200, EC 2.7.1.40). Catalysed by pyruvate kinase: GLX_01730, GLX_17590.
* Pyruvate <=> Acetyl-CoA. Pyruvate + CoA + NAD+ <=> Acetyl-CoA + CO2 + NADH + H+ (R00209, EC 1.2.1.104). Catalysed by pyruvate dehydrogenase E1 component subunit alpha: GLX_07560; pyruvate dehydrogenase E1 component subunit beta: GLX_07550; dihydrolipoyl dehydrogenase: GLX_07530, GLX_19840; pyruvate dehydrogenase E2 component (dihydrolipoyllysine-residue acetyltransferase): GLX_07540, GLX_27630.
* Succinate semialdehyde <=> Succinate. Succinate semialdehyde + NAD+ + H2O <=> Succinate + NADH + H+ (R00713, EC 1.2.1.16). Catalysed by succinate-semialdehyde dehydrogenase / glutarate-semialdehyde dehydrogenase: GLX_01630, GLX_02710, GLX_07850, GLX_11540, GLX_16210.
* Succinate semialdehyde <=> Succinate. Succinate semialdehyde + NADP+ + H2O <=> Succinate + NADPH + H+ (R00714, EC 1.2.1.16, 1.2.1.79). Catalysed by succinate-semialdehyde dehydrogenase / glutarate-semialdehyde dehydrogenase: GLX_01630, GLX_02710, GLX_07850, GLX_11540, GLX_16210.
* L-Glutamate <=> L-Glutamine. 2 L-Glutamate + NADP+ <=> L-Glutamine + 2-Oxoglutarate + NADPH + H+ (R00114, EC 1.4.1.13). Catalysed by glutamate synthase (NADPH) large chain: GLX_26120; glutamate synthase (NADPH) small chain: GLX_26110.
* 2-Oxoglutarate <=> Succinyl-CoA. 2-Oxoglutarate + CoA + NAD+ <=> Succinyl-CoA + CO2 + NADH + H+ (R08549, EC 1.2.1.105). Catalysed by 2-oxoglutarate dehydrogenase E1 component: GLX_19820; dihydrolipoyl dehydrogenase: GLX_07530, GLX_19840; 2-oxoglutarate dehydrogenase E2 component (dihydrolipoamide succinyltransferase): GLX_19830.
* L-Glutamate <=> L-Glutamyl-tRNA(Glu). tRNA(Glu) + L-Glutamate + ATP <=> L-Glutamyl-tRNA(Glu) + Diphosphate + AMP (R05578, EC 6.1.1.17). Catalysed by glutamyl-tRNA synthetase: GLX_12450, GLX_25380.
* 5-Aminolevulinate <=> Porphobilinogen. 2 5-Aminolevulinate <=> Porphobilinogen + 2 H2O (R00036, EC 4.2.1.24). Catalysed by porphobilinogen synthase: GLX_06090.
* Porphobilinogen <=> Hydroxymethylbilane. 4 Porphobilinogen + H2O <=> Hydroxymethylbilane + 4 Ammonia (R00084, EC 2.5.1.61). Catalysed by hydroxymethylbilane synthase: GLX_26360.
* Hydroxymethylbilane <=> Uroporphyrinogen III. Hydroxymethylbilane <=> Uroporphyrinogen III + H2O (R03165, EC 4.2.1.75). Catalysed by uroporphyrinogen-III synthase: GLX_26370.
* Uroporphyrinogen III <=> Precorrin 2. 2 S-Adenosyl-L-methionine + Uroporphyrinogen III <=> 2 S-Adenosyl-L-homocysteine + Precorrin 2 (R03194, EC 2.1.1.107). Catalysed by uroporphyrin-III C-methyltransferase / precorrin-2 dehydrogenase / sirohydrochlorin ferrochelatase: GLX_14750.
* Precorrin 2 <=> Sirohydrochlorin. Precorrin 2 + NAD+ <=> Sirohydrochlorin + NADH + H+ (R03947, EC 1.3.1.76). Catalysed by uroporphyrin-III C-methyltransferase / precorrin-2 dehydrogenase / sirohydrochlorin ferrochelatase: GLX_14750.
* Isocitrate <=> 2-Oxoglutarate. Isocitrate + NAD+ <=> 2-Oxoglutarate + CO2 + NADH + H+ (R00709, EC 1.1.1.41). Catalysed by isocitrate dehydrogenase (NAD+): GLX_27020.
* 3-Phospho-D-glycerate <=> 3-Phosphonooxypyruvate. 3-Phospho-D-glycerate + NAD+ <=> 3-Phosphonooxypyruvate + NADH + H+ (R01513, EC 1.1.1.95). Catalysed by D-3-phosphoglycerate dehydrogenase / 2-oxoglutarate reductase: GLX_05420.
* D-Fructose 6-phosphate <=> D-Erythrose 4-phosphate. D-Fructose 6-phosphate + Orthophosphate <=> Acetyl phosphate + D-Erythrose 4-phosphate + H2O (R00761, EC 4.1.2.22). Catalysed by xylulose-5-phosphate/fructose-6-phosphate phosphoketolase: GLX_17310.
